Fatty acid degradation in Deinococcus geothermalis (strain DSM 11300)
Subsystem of Path2Models BMID000000140599, a genome-scale metabolic model of Deinococcus geothermalis (strain DSM 11300). It holds 34 reactions and 31 genes.
The model assigns no subsystems; reactions are grouped by the KEGG pathway of their KEGG reaction, so a group may be only a fragment of its pathway. Arrows are two-way because the pipeline did not curate directions.

- H(+) + crotonoyl-CoA(4-) + FADH2 <=> H(+) + butanoyl-CoA + FAD in the intracellular. Butanoyl-CoA:oxygen 2-oxidoreductase (EC 1.3.3.6, 1.3.8.1, 1.3.8.7, 1.3.99.-, 1.3.99.2, 1.3.99.3), encoded by Dgeo_2405 or Dgeo_0736 or Dgeo_2399.
- CoA + 3-oxohexanoyl-CoA <=> acetyl-CoA(4-) + butanoyl-CoA in the intracellular. butanoyl-CoA:acetyl-CoA C-butanoyltransferase (EC 2.3.1.155, 2.3.1.16, 2.3.1.9), encoded by Dgeo_0755 or Dgeo_1305 or Dgeo_1441 or Dgeo_1883 or Dgeo_0618.
- CoA + 3-oxooctanoyl-CoA <=> acetyl-CoA(4-) + hexanoyl-CoA in the intracellular. Hexanoyl-CoA:acetyl-CoA C-acyltransferase (EC 2.3.1.155, 2.3.1.16, 2.3.1.9), encoded by Dgeo_0618.
- CoA + 3-oxodecanoyl-CoA <=> acetyl-CoA(4-) + octanoyl-CoA(4-) in the intracellular. Octanoyl-CoA:acetyl-CoA C-acyltransferase (EC 2.3.1.155, 2.3.1.16, 2.3.1.9), encoded by Dgeo_0618.
- CoA + 3-oxolauroyl-CoA <=> acetyl-CoA(4-) + decanoyl-CoA in the intracellular. Decanoyl-CoA:acetyl-CoA C-acyltransferase (EC 2.3.1.155, 2.3.1.16, 2.3.1.9), encoded by Dgeo_0618.
- CoA + 3-oxotetradecanoyl-CoA <=> acetyl-CoA(4-) + lauroyl-CoA(4-) in the intracellular. Lauroyl-CoA:acetyl-CoA C-acyltransferase (EC 2.3.1.155, 2.3.1.16, 2.3.1.9), encoded by Dgeo_0618.
- CoA + 3-oxopalmitoyl-CoA(4-) <=> acetyl-CoA(4-) + myristoyl-CoA(4-) in the intracellular. myristoyl-CoA:acetylCoA C-myristoyltransferase (EC 2.3.1.155, 2.3.1.16, 2.3.1.9), encoded by Dgeo_0618.
- CoA + acetoacetyl-CoA(4-) <=> 2 acetyl-CoA(4-) in the intracellular. Acetyl-CoA:acetyl-CoA C-acetyltransferase (EC 2.3.1.16, 2.3.1.9), encoded by Dgeo_0755 or Dgeo_1305 or Dgeo_1441 or Dgeo_1883.
- H(+) + myristoyl-CoA(4-) + FAD <=> H(+) + FADH2 + trans-tetradec-2-enoyl-CoA in the intracellular. Tetradecanoyl-CoA:(acceptor) 2,3-oxidoreductase (EC 1.3.3.6, 1.3.8.7, 1.3.8.8, 1.3.8.9, 1.3.99.-, 1.3.99.13, 1.3.99.3), encoded by Dgeo_0736 or Dgeo_2399.
- H2O + trans-tetradec-2-enoyl-CoA <=> (S)-3-hydroxytetradecanoyl-CoA in the intracellular. (S)-3-Hydroxytetradecanoyl-CoA hydro-lyase (EC 4.2.1.17, 4.2.1.74), encoded by Dgeo_2162.
- H(+) + NADH(2-) + 3-oxotetradecanoyl-CoA <=> (S)-3-hydroxytetradecanoyl-CoA + NAD(+) in the intracellular. (S)-3-Hydroxytetradecanoyl-CoA:NAD+ oxidoreductase (EC 1.1.1.211, 1.1.1.35), encoded by Dgeo_0617 or Dgeo_0754.
- H(+) + NADH(2-) + acetoacetyl-CoA(4-) <=> (S)-3-hydroxybutanoyl-CoA(4-) + NAD(+) in the intracellular. (S)-3-Hydroxybutanoyl-CoA:NAD+ oxidoreductase (EC 1.1.1.157, 1.1.1.211, 1.1.1.35), encoded by Dgeo_0617 or Dgeo_0754 or Dgeo_1444.
- H2O + crotonoyl-CoA(4-) <=> (S)-3-hydroxybutanoyl-CoA(4-) in the intracellular. (S)-3-Hydroxybutanoyl-CoA hydro-lyase (EC 4.2.1.-, 4.2.1.116, 4.2.1.17, 4.2.1.55), encoded by Dgeo_2162 or Dgeo_1595 or MetaCyc_GHMU_145_MONOMER or MetaCyc_GHMU_1625_MONOMER or MetaCyc_GHMU_1829_MONOMER or MetaCyc_GHMU_1951_MONOMER.
- H(+) + NADH(2-) + 3-oxohexanoyl-CoA <=> (S)-3-hydroxyhexanoyl-CoA + NAD(+) in the intracellular. (S)-hydroxyhexanoyl-CoA:NAD+ oxidoreductase (EC 1.1.1.211, 1.1.1.35), encoded by Dgeo_0617 or Dgeo_0754.
- H2O + trans-hex-2-enoyl-CoA <=> (S)-3-hydroxyhexanoyl-CoA in the intracellular. (S)-Hydroxyhexanoyl-CoA hydro-lyase (EC 4.2.1.-, 4.2.1.17, 4.2.1.74), encoded by Dgeo_2162.
- H(+) + NADH(2-) + 3-oxooctanoyl-CoA <=> (S)-3-hydroxyoctanoyl-CoA + NAD(+) in the intracellular. (S)-hydroxyoctanoyl-CoA:NAD+ oxidoreductase (EC 1.1.1.211, 1.1.1.35), encoded by Dgeo_0617 or Dgeo_0754.
- H2O + trans-oct-2-enoyl-CoA <=> (S)-3-hydroxyoctanoyl-CoA in the intracellular. (S)-Hydroxyoctanoyl-CoA hydro-lyase (EC 4.2.1.17, 4.2.1.74), encoded by Dgeo_2162.
- H(+) + NADH(2-) + 3-oxodecanoyl-CoA <=> (S)-3-hydroxydecanoyl-CoA + NAD(+) in the intracellular. (S)-hydroxydecanoyl-CoA:NAD+ oxidoreductase (EC 1.1.1.211, 1.1.1.35), encoded by Dgeo_0617 or Dgeo_0754.
- H2O + trans-dec-2-enoyl-CoA <=> (S)-3-hydroxydecanoyl-CoA in the intracellular. (S)-Hydroxydecanoyl-CoA hydro-lyase (EC 4.2.1.17, 4.2.1.74), encoded by Dgeo_2162 or MetaCyc_GHMU_145_MONOMER or MetaCyc_GHMU_1625_MONOMER or MetaCyc_GHMU_1829_MONOMER or MetaCyc_GHMU_1951_MONOMER or MetaCyc_GHMU_2211_MONOMER.
- H(+) + NADH(2-) + 3-oxolauroyl-CoA <=> (S)-3-hydroxylauroyl-CoA + NAD(+) in the intracellular. (S)-3-hydroxydodecanoyl-CoA:NAD+ oxidoreductase (EC 1.1.1.211, 1.1.1.35), encoded by Dgeo_0617 or Dgeo_0754.
- H2O + trans-dodec-2-enoyl-CoA(4-) <=> (S)-3-hydroxylauroyl-CoA in the intracellular. (S)-3-Hydroxydodecanoyl-CoA hydro-lyase (EC 4.2.1.17, 4.2.1.74), encoded by Dgeo_2162.
- H(+) + NADH(2-) + 3-oxopalmitoyl-CoA(4-) <=> NAD(+) + (S)-3-hydroxypalmitoyl-CoA in the intracellular. (S)-3-Hydroxyhexadecanoyl-CoA:NAD+ oxidoreductase (EC 1.1.1.211, 1.1.1.35), encoded by Dgeo_0617 or Dgeo_0754.
- H2O + (E)-hexadec-2-enoyl-CoA <=> (S)-3-hydroxypalmitoyl-CoA in the intracellular. (S)-3-Hydroxyhexadecanoyl-CoA hydro-lyase (EC 4.2.1.17, 4.2.1.74), encoded by Dgeo_2162.
- H(+) + NADH(2-) + aldehyde <=> NAD(+) + a primary alcohol in the intracellular. primary_alcohol:NAD+ oxidoreductase (EC 1.1.1.1, 1.1.1.71), encoded by MetaCyc_GHMU_2481_MONOMER or MetaCyc_GHMU_545_MONOMER or MetaCyc_GHMU_775_MONOMER or MetaCyc_GHMU_1251_MONOMER or MetaCyc_GHMU_1699_MONOMER.
- H2O + aldehyde + NAD(+) <=> 2 H(+) + NADH(2-) + fatty acid anion in the intracellular. Aldehyde:NAD+ oxidoreductase (EC 1.2.1.3, 1.2.1.5), encoded by MetaCyc_GHMU_2706_MONOMER or MetaCyc_GHMU_2912_MONOMER or MetaCyc_GHMU_1142_MONOMER or MetaCyc_GHMU_1951_MONOMER.
- 2-hydroxy fatty acid + H2O + an oxidized flavoprotein <=> a reduced flavoprotein + dioxygen + fatty acid anion in the intracellular. Fatty acid,reduced-flaboprotein:oxygen oxidoreductase (RH-hydroxylating or -epoxidizing) (EC 1.14.14.1), encoded by Dgeo_0944.
- H2O + aldehyde + an oxidized electron acceptor <=> H(+) + AH2 + fatty acid anion in the intracellular. aldehyde:acceptor oxidoreductase (EC 1.2.99.3, 1.2.99.6, 1.2.99.7), encoded by MetaCyc_GHMU_1987_MONOMER.
- H(+) + lauroyl-CoA(4-) + FAD <=> H(+) + FADH2 + trans-dodec-2-enoyl-CoA(4-) in the intracellular. Lauroyl-CoA:(acceptor) 2,3-oxidoreductase (EC 1.3.3.6, 1.3.8.7, 1.3.8.8, 1.3.99.-, 1.3.99.13, 1.3.99.3), encoded by Dgeo_0736 or Dgeo_2399.
- H(+) + FADH2 + trans-dec-2-enoyl-CoA <=> H(+) + decanoyl-CoA + FAD in the intracellular. Decanoyl-CoA:(acceptor) 2,3-oxidoreductase (EC 1.3.3.6, 1.3.8.7, 1.3.8.8, 1.3.99.-, 1.3.99.13, 1.3.99.3), encoded by Dgeo_0736 or Dgeo_2399.
- H(+) + octanoyl-CoA(4-) + FAD <=> H(+) + FADH2 + trans-oct-2-enoyl-CoA in the intracellular. Octanoyl-CoA:oxygen 2-oxidoreductase (EC 1.3.3.6, 1.3.8.7, 1.3.8.8, 1.3.99.-, 1.3.99.13, 1.3.99.3), encoded by Dgeo_0736 or Dgeo_2399.
- H(+) + FADH2 + trans-hex-2-enoyl-CoA <=> H(+) + hexanoyl-CoA + FAD in the intracellular. Hexanoyl-CoA:(acceptor) 2,3-oxidoreductase (EC 1.3.3.6, 1.3.8.1, 1.3.8.7, 1.3.8.8, 1.3.99.-, 1.3.99.13, 1.3.99.2, 1.3.99.3), encoded by Dgeo_2405 or Dgeo_0736 or Dgeo_2399.
- H(+) + CO(2) + crotonoyl-CoA(4-) + FADH2 <=> 2 H(+) + glutaryl-CoA(5-) + FAD in the intracellular. Glutaryl-CoA:(acceptor) 2,3-oxidoreductase (decarboxylating) (EC 1.3.8.6, 1.3.99.7), encoded by Dgeo_1221 or Dgeo_2761.
- H(+) + palmitoyl-CoA + FAD <=> H(+) + FADH2 + (E)-hexadec-2-enoyl-CoA in the intracellular. Palmitoyl-CoA:oxygen 2-oxidoreductase (EC 1.3.3.6, 1.3.8.7, 1.3.8.8, 1.3.8.9, 1.3.99.-, 1.3.99.13, 1.3.99.3), encoded by Dgeo_0736 or Dgeo_2399.
- diphosphate(3-) + AMP + palmitoyl-CoA <=> palmitate + CoA + ATP in the intracellular. Palmitate:CoA ligase (AMP-forming) (EC 6.2.1.12, 6.2.1.3), encoded by Dgeo_1070.

Genes: Dgeo_2405, Dgeo_0736, Dgeo_2399, Dgeo_0617, Dgeo_0754, Dgeo_1444, Dgeo_2162, Dgeo_1595, MetaCyc_GHMU_145_MONOMER, MetaCyc_GHMU_1625_MONOMER, MetaCyc_GHMU_1829_MONOMER, MetaCyc_GHMU_1951_MONOMER, Dgeo_0755, Dgeo_1305, Dgeo_1441, Dgeo_1883, Dgeo_0618, MetaCyc_GHMU_2211_MONOMER, Dgeo_1221, Dgeo_2761, Dgeo_0944, Dgeo_1070, MetaCyc_GHMU_2481_MONOMER, MetaCyc_GHMU_545_MONOMER, MetaCyc_GHMU_775_MONOMER, MetaCyc_GHMU_1251_MONOMER, MetaCyc_GHMU_1699_MONOMER, MetaCyc_GHMU_1987_MONOMER, MetaCyc_GHMU_2706_MONOMER, MetaCyc_GHMU_2912_MONOMER, MetaCyc_GHMU_1142_MONOMER